De Novo Triacylglycerol Biosynthesis TG(16:0/18:3(6Z,9Z,12Z)/22:2(13Z,16Z)) (SMP0074025, PW075041)

Organism: Bos taurus
Category: Metabolic

Summary:
A triglyceride (TG, triacylglycerol, TAG, or triacylglyceride) is an ester derived from glycerol and three fatty acids. Triglycerides are the main constituents of body fat in humans and other animals, as well as vegetable fat. They are also present in the blood to enable the bidirectional transference of adipose fat and blood glucose from the liver, and are a major component of human skin oils (Wikipedia). De novo biosynthesis of triglycerides is also known as the phosphatidic acid pathway, and it is mainly associated with the liver and adipose tissue. All membrane-localized enzymes are coloured dark green in the image. First, dihydroxyacetone phosphate (or glycerone phosphate) from glycolysis is used by the cytosolic enzyme glycerol-3-phosphate dehydrogenase [NAD(+)] to synthesize sn-glycerol 3-phosphate. Second, the mitochondrial outer membrane enzyme glycerol-3-phosphate acyltransferase esterifies an acyl-group to the sn-1 position of sn-glycerol 3-phosphate to form 1-acyl-sn-glycerol 3-phosphate (lysophosphatidic acid or LPA). The next three steps are localized to the endoplasmic reticulum membrane. The enzyme 1-acyl-sn-glycerol-3-phosphate acyltransferase converts LPA into phosphatidic acid (1,2-diacyl-sn-glycerol 3-phosphate) by esterifying an acyl-group to the sn-2 position of the glycerol backbone. Next, magnesium-dependent phosphatidate phosphatase catalyzes the conversion of phosphatidic acid into diacylglycerol. Last, the enzyme diacylglycerol O-acyltransferase synthesizes triacylglycerol from diacylglycerol and a fatty acyl-CoA.

Steps:
1. NADH + Dihydroxyacetone phosphate + Hydrogen Ion => NAD + Glycerol 3-phosphate; catalysed by Glycerol-3-phosphate dehydrogenase [NAD(+)], cytoplasmic (GPD1)
2. Palmityl-CoA + Glycerol 3-phosphate => Coenzyme A + LPA(16:0/0:0); catalysed by Dihydroxyacetone phosphate acyltransferase (GNPAT)
3. Transport: LPA(16:0/0:0) [Mitochondrial Outer Membrane] => LPA(16:0/0:0) [Endoplasmic Reticulum Membrane]
4. LPA(16:0/0:0) + gamma-Linolenoyl-CoA => Coenzyme A + PA(16:0/18:3(6Z,9Z,12Z)); catalysed by 1-acyl-sn-glycerol-3-phosphate acyltransferase alpha (AGPAT1)
5. PA(16:0/18:3(6Z,9Z,12Z)) + Water => DG(16:0/18:3(6Z,9Z,12Z)/0:0) + Phosphate; catalysed by Lipin 1 (LPIN1)
6. DG(16:0/18:3(6Z,9Z,12Z)/0:0) + Docosadienoyl-CoA => Coenzyme A + TG(16:0/18:3(6Z,9Z,12Z)/22:2(13Z,16Z)); catalysed by Diacylglycerol O-acyltransferase 1 (DGAT1)

Linked pathways:
Glycolysis via Dihydroxyacetone phosphate

Proteins:
Glycerol-3-phosphate dehydrogenase [NAD(+)], cytoplasmic (GPD1, Q5EA88); Dihydroxyacetone phosphate acyltransferase (GNPAT, A4IF87); Lipin 1 (LPIN1, E1BPE8); Diacylglycerol O-acyltransferase 1 (DGAT1, Q8MK44); 1-acyl-sn-glycerol-3-phosphate acyltransferase alpha (AGPAT1, Q95JH2)

Metabolites:
Coenzyme A; DG(16:0/18:3(6Z,9Z,12Z)/0:0); Dihydroxyacetone phosphate; Docosadienoyl-CoA; Glycerol 3-phosphate; Hydrogen Ion; LPA(16:0/0:0); NAD; NADH; PA(16:0/18:3(6Z,9Z,12Z)); Palmityl-CoA; Phosphate; TG(16:0/18:3(6Z,9Z,12Z)/22:2(13Z,16Z)); Water; gamma-Linolenoyl-CoA